One subsystem of MegaModel for ASV00033 from 4 GCFs (ModelSEED/ProjectNotebooks), a genome-scale metabolic model of Bifidobacterium adolescentis ATCC 15703: 3 reactions and 2 genes.
The model file names no subsystems; reactions are grouped by the subsystem or pathway that their identifiers have in BiGG, VMH, KEGG or MetaCyc, so a group may be only a fragment of its pathway.

reaction | equation | compartment | EC | gene rule | PMID
Myo-inositol-1-phosphate isomerase | 1D-myo-inositol 1-phosphate(2-) ⇌ D-Glucose 6-phosphate | cytosol | 5.5.1.4 | 367928.17.peg.173 | -
Myo-Inositol 3-Phosphatase | 1D-myo-inositol 3-phosphate(2-) + H2O → myo-inositol + phosphate | cytosol | 3.1.3.25 | 367928.17.peg.591 | -
Myo-Inositol 4-Phosphatase | 1D-myo-inositol 4-phosphate(2-) + H2O → myo-inositol + phosphate | cytosol | 3.1.3.25 | 367928.17.peg.591 | -

Subsystem: Inositol phosphate metabolism